Peptide metabolism in Staphylococcus aureus subsp aureus CIG1096
Subsystem of AGORA2 Staphylococcus aureus subsp aureus CIG1096, a genome-scale metabolic model of Staphylococcus aureus subsp aureus CIG1096, version 2.01. It holds 18 reactions and 3 genes.

- L-alanyl-L-aspartate + H2O <-> L-alanine + L-aspartate in the cytosol. Hydrolysis of L-alanyl-L-aspartate (EC 3.4.11.23), encoded by SACIG1096_RS16490 or SACIG1096_RS11430 or SACIG1096_RS14590.
- L-alanyl-L-glutamine + H2O <-> L-alanine + L-glutamine in the cytosol. Hydrolysis of L-alanyl-L-glutamine (EC 3.4.11.23), encoded by SACIG1096_RS16490 or SACIG1096_RS11430 or SACIG1096_RS14590.
- L-alanyl-L-glutamate + H2O <-> L-alanine + L-glutamate in the cytosol. Hydrolysis of L-alanyl-L-glutamate (EC 3.4.11.23), encoded by SACIG1096_RS16490 or SACIG1096_RS11430 or SACIG1096_RS14590.
- L-alanylglycine + H2O <-> L-alanine + Glycine in the cytosol. Hydrolysis of L-alanylglycine (EC 3.4.11.23), encoded by SACIG1096_RS16490 or SACIG1096_RS11430 or SACIG1096_RS14590.
- L-alanyl-L-histidine + H2O <-> L-alanine + L-histidine in the cytosol. Hydrolysis of L-alanyl-L-histidine (EC 3.4.11.23), encoded by SACIG1096_RS16490 or SACIG1096_RS11430 or SACIG1096_RS14590.
- L-alanyl-L-leucine + H2O <-> L-alanine + L-leucine in the cytosol. Hydrolysis of L-alanyl-L-leucine (EC 3.4.11.23), encoded by SACIG1096_RS16490 or SACIG1096_RS11430 or SACIG1096_RS14590.
- L-alanyl-L-threonine + H2O <-> L-alanine + L-threonine in the cytosol. Hydrolysis of L-alanyl-L-threonine (EC 3.4.11.23), encoded by SACIG1096_RS16490 or SACIG1096_RS11430 or SACIG1096_RS14590.
- H2O + L-methionyl-L-alanine <-> L-alanine + L-methionine in the cytosol. Hydrolysis of L-methionyl-L-alanine (EC 3.4.11.23), encoded by SACIG1096_RS16490 or SACIG1096_RS11430 or SACIG1096_RS14590.
- Glycyl-L-methionine + H2O <-> Glycine + L-methionine in the cytosol. Hydrolysis of Glycyl-L-methionine (EC 3.4.11.23), encoded by SACIG1096_RS16490 or SACIG1096_RS11430 or SACIG1096_RS14590.
- Glycyl-L-asparagine + H2O <-> L-asparagine + Glycine in the cytosol. Hydrolysis of Glycyl-L-asparagine (EC 3.4.11.23), encoded by SACIG1096_RS16490 or SACIG1096_RS11430 or SACIG1096_RS14590.
- Glycyl-L-aspartate + H2O <-> L-aspartate + Glycine in the cytosol. Hydrolysis of Glycyl-L-aspartate (EC 3.4.11.23), encoded by SACIG1096_RS16490 or SACIG1096_RS11430 or SACIG1096_RS14590.
- Glycyl-L-glutamine + H2O <-> L-glutamine + Glycine in the cytosol. Hydrolysis of Glycyl-L-glutamine (EC 3.4.11.23), encoded by SACIG1096_RS16490 or SACIG1096_RS11430 or SACIG1096_RS14590.
- Glycyl-L-glutamate + H2O <-> L-glutamate + Glycine in the cytosol. Hydrolysis of Glycyl-L-glutamate (EC 3.4.11.23), encoded by SACIG1096_RS16490 or SACIG1096_RS11430 or SACIG1096_RS14590.
- Glycylleucine + H2O <-> Glycine + L-leucine in the cytosol. Hydrolysis of Glycylleucine (EC 3.4.11.2), encoded by SACIG1096_RS16490 or SACIG1096_RS11430 or SACIG1096_RS14590.
- Glycylphenylalanine + H2O <-> Glycine + L-phenylalanine in the cytosol. Hydrolysis of Glycylphenylalanine (EC 3.4.11.2), encoded by SACIG1096_RS16490 or SACIG1096_RS11430 or SACIG1096_RS14590.
- Glycylproline + H2O <-> Glycine + L-proline in the cytosol. Hydrolysis of Prolylglycine (EC 3.4.13.18), encoded by SACIG1096_RS16490 or SACIG1096_RS11430 or SACIG1096_RS14590.
- Glycyl-L-tyrosine + H2O <-> Glycine + L-tyrosine in the cytosol. Hydrolysis of Glycyl-L-tyrosine (EC 3.4.11.23), encoded by SACIG1096_RS16490 or SACIG1096_RS11430 or SACIG1096_RS14590.
- Gly-Cys + H2O -> L-cysteine + Glycine in the cytosol. Gly-Cys aminopeptidase, encoded by SACIG1096_RS16490 or SACIG1096_RS11430 or SACIG1096_RS14590.